One subsystem of AGORA2 Escherichia coli EC1846, a genome-scale metabolic model of Escherichia coli EC1846, version 2.01: 4 reactions and 7 genes.

- (R)-5-Diphosphomevalonate + ATP => ADP + CO2 + Isopentenyl diphosphate + phosphate in the cytosol. Diphosphomevalonate Decarboxylase, Cytosol, encoded by WP_000137640.1.
- Isopentenyl diphosphate <=> Dimethylallyl diphosphate in the cytosol. Isopentenyl-Diphosphate D-Isomerase (EC 5.3.3.2), encoded by WP_001192814.1 or ECEC1846_RS07790.
- Farnesyl diphosphate <=> alpha-Farnesene + Diphosphate in the cytosol. (2E,6E)-farnesyl-diphosphate diphosphate-lyase(alpha-farnesene-forming), encoded by WP_001297933.1 or ECEC1846_RS10885.
- ATP + (R)-mevalonate => (R)-5-phosphonatomevalonate(3-) + ADP + H+ in the cytosol. Mevalonate Kinase (ATP) Cytosol, encoded by ECEC1846_RS10425 or WP_001219315.1.

Genes: WP_000137640.1, WP_001297933.1, ECEC1846_RS10885, WP_001192814.1, ECEC1846_RS07790, ECEC1846_RS10425, WP_001219315.1

Subsystem: Squalene and cholesterol synthesis